One subsystem of myb71 (jotech/gapseq), a genome-scale metabolic model of an organism or community that the file does not name: 34 reactions and 9 genes.

- H2O + NAD → 2 H+ + AMP + Nicotinamide ribonucleotide in the cytosol. NAD+ phosphohydrolase (EC 3.6.1.23, 3.6.1.9), encoded by MYb71_1_1365 or MYb71_1_2182 or MYb71_1_259 or MYb71_1_2612.
- ATP + 2'-Deoxy-5-hydroxymethylcytidine-5'-diphosphate ⇌ ADP + 2'-Deoxy-5-hydroxymethylcytidine-5'-triphosphate in the cytosol. ATP:2'-deoxy-5-hydroxymethylcytidine-5'-diphosphate phosphotransferase (EC 2.7.4.6), encoded by MYb71_1_760.
- ADP + 2'-Deoxy-5-hydroxymethylcytidine-5'-diphosphate ⇌ H+ + ATP + 5-Hydroxymethyldeoxycytidylate in the cytosol. ATP:5-hydroxymethyldeoxycytidylate phosphotransferase (EC 2.7.4.12, 2.7.4.13, 2.7.4.9), encoded by MYb71_1_1440.
- ATP + UDP ⇌ ADP + UTP in the cytosol. ATP:UDP phosphotransferase (EC 2.7.4.6), encoded by MYb71_1_760.
- H2O + UTP → PPi + 2 H+ + UMP in the cytosol. Uridine triphosphate pyrophosphohydrolase (EC 3.6.1.23, 3.6.1.9), encoded by MYb71_1_1365 or MYb71_1_2182 or MYb71_1_259 or MYb71_1_2612.
- H2O + FAD → 2 H+ + AMP + FMN in the cytosol. FAD nucleotidohydrolase (EC 3.6.1.23, 3.6.1.9), encoded by MYb71_1_1365 or MYb71_1_2182 or MYb71_1_259 or MYb71_1_2612.
- 5-10-Methylenetetrahydrofolate + dUMP + FMNH2 ⇌ H+ + FMN + Tetrahydrofolate + dTMP in the cytosol. TMDSf (EC 2.1.1.45), encoded by MYb71_1_1717.
- H+ + ATP + dTMP ⇌ ADP + dTDP in the cytosol. ATP:dTMP phosphotransferase (EC 2.7.4.12, 2.7.4.13, 2.7.4.9), encoded by MYb71_1_1440.
- ATP + dTDP ⇌ ADP + TTP in the cytosol. ATP:dTDP phosphotransferase (EC 2.7.4.6), encoded by MYb71_1_760.
- H2O + UDP-glucose → 2 H+ + UMP + Glucose-1-phosphate in the cytosol. UDP-glucose glucophosphohydrolase (EC 3.6.1.23, 3.6.1.9), encoded by MYb71_1_1365 or MYb71_1_2182 or MYb71_1_259 or MYb71_1_2612.
- ATP + GDP ⇌ ADP + GTP in the cytosol. ATP:GDP phosphotransferase (EC 2.7.4.6), encoded by MYb71_1_760.
- ATP + NDP ⇌ ADP + NTP in the cytosol. ATP:nucleoside-diphosphate phosphotransferase (EC 2.7.4.6), encoded by MYb71_1_760.
- H2O + GTP → PPi + 2 H+ + GMP in the cytosol. GTP diphosphohydrolase (diphosphate-forming) (EC 3.6.1.23, 3.6.1.9), encoded by MYb71_1_1365 or MYb71_1_2182 or MYb71_1_259 or MYb71_1_2612.
- H2O + 3-phosphoadenylylsulfate → 2 H+ + Adenosine 3-5-bisphosphate + Sulfate in the cytosol. 3'-phosphoadenylyl-sulfate sulfohydrolase (EC 3.6.1.23, 3.6.1.9), encoded by MYb71_1_1365 or MYb71_1_2182 or MYb71_1_259 or MYb71_1_2612.
- ATP + CDP ⇌ ADP + CTP in the cytosol. ATP:CDP phosphotransferase (EC 2.7.4.6), encoded by MYb71_1_760.
- ATP + IDP ⇌ ADP + ITP in the cytosol. ATP:IDP phosphotransferase (EC 2.7.4.6), encoded by MYb71_1_760.
- H2O + ITP → PPi + 2 H+ + IMP in the cytosol. Inosine 5'-triphosphate pyrophosphohydrolase (EC 3.6.1.23, 3.6.1.9), encoded by MYb71_1_1365 or MYb71_1_2182 or MYb71_1_259 or MYb71_1_2612.
- ATP + dADP ⇌ ADP + dATP in the cytosol. ATP:dADP phosphotransferase (EC 2.7.4.6), encoded by MYb71_1_760.
- ATP + dCDP ⇌ ADP + dCTP in the cytosol. ATP:dCDP phosphotransferase (EC 2.7.4.6), encoded by MYb71_1_760.
- H2O + XTP → PPi + 2 H+ + XMP in the cytosol. XTP pyrophosphohydrolase (EC 3.6.1.23, 3.6.1.9), encoded by MYb71_1_1365 or MYb71_1_2182 or MYb71_1_259 or MYb71_1_2612.
- H2O + Deamido-NAD → 2 H+ + AMP + Nicotinate ribonucleotide in the cytosol. Deamino-NAD+ nucleotidohydrolase (EC 3.6.1.23, 3.6.1.9), encoded by MYb71_1_1365 or MYb71_1_2182 or MYb71_1_259 or MYb71_1_2612.
- H2O + Dephospho-CoA → 2 H+ + AMP + Phosphopantetheine in the cytosol. Dephospho-CoA nucleotidohydrolase (EC 3.6.1.23, 3.6.1.9), encoded by MYb71_1_1365 or MYb71_1_2182 or MYb71_1_259 or MYb71_1_2612.
- ATP + dIDP ⇌ ADP + dITP in the cytosol. ATP:dIDP phosphotransferase (EC 2.7.4.6), encoded by MYb71_1_760.
- H2O + dITP → PPi + 2 H+ + dIMP in the cytosol. 2'-Deoxyinosine-5'-triphosphate pyrophosphohydrolase (EC 3.6.1.23, 3.6.1.9), encoded by MYb71_1_1365 or MYb71_1_2182 or MYb71_1_259 or MYb71_1_2612.
- H2O + Dinucleotide → 2 Mononucleotide in the cytosol. Dinucleotide nucleotidohydrolase (EC 3.6.1.23, 3.6.1.9), encoded by MYb71_1_1365 or MYb71_1_2182 or MYb71_1_259 or MYb71_1_2612.
- ATP + Deoxynucleoside phosphate ⇌ ADP + Deoxynucleoside diphosphate in the cytosol. ATP:deoxynucleoside-phosphate phosphotransferase (EC 2.7.4.25, 2.7.4.14, 2.7.4.13), encoded by MYb71_1_1440 or MYb71_1_26.
- H2O + 6-Thioinosine-5'-triphosphate → PPi + H+ + 6-Thioinosine 5'-monophosphate in the cytosol. inosine triphosphate pyrophosphatase (EC 3.6.1.23, 3.6.1.9), encoded by MYb71_1_1365 or MYb71_1_2182 or MYb71_1_259 or MYb71_1_2612.
- H2O + dGTP → PPi + 2 H+ + dGMP in the cytosol. 2'-Deoxyguanosine 5'-triphosphate diphosphohydrolase (EC 3.6.1.23, 3.6.1.9), encoded by MYb71_1_1365 or MYb71_1_2182 or MYb71_1_259 or MYb71_1_2612.
- H+ + ATP + dGMP ⇌ ADP + dGDP in the cytosol. ATP:(d)GMP phosphotransferase (EC 2.7.4.8), encoded by MYb71_1_1440 or MYb71_1_512.
- ATP + dGDP ⇌ ADP + dGTP in the cytosol. ATP:dGDP phosphotransferase (EC 2.7.4.6), encoded by MYb71_1_760.
- H+ + ATP + dUMP ⇌ ADP + dUDP in the cytosol. ATP:dUMP phosphotransferase (EC 2.7.4.12, 2.7.4.13, 2.7.4.9), encoded by MYb71_1_1440.
- ATP + dUDP ⇌ ADP + dUTP in the cytosol. ATP:dUDP phosphotransferase (EC 2.7.4.6), encoded by MYb71_1_760.
- H2O + dUTP → PPi + 2 H+ + dUMP in the cytosol. dUTP nucleotidohydrolase (EC 3.6.1.23, 3.6.1.9), encoded by MYb71_1_1365 or MYb71_1_2182 or MYb71_1_259 or MYb71_1_2612.
- 5-10-Methylenetetrahydrofolate + dUMP → Dihydrofolate + dTMP in the cytosol. 5,10-Methylenetetrahydrofolate:dUMP C-methyltransferase (EC 2.1.1.45), encoded by MYb71_1_1717.

Subsystem: pyrimidine deoxyribonucleotides de novo biosynthesis II